# Glycolate and Glyoxylate Degradation (SMP0412727)

Organism: Escherichia coli S88
Category: Metabolite Pathway / Metabolic
Propagated by homology from SMP0000847

## Summary
Glycolic acid is introduced into the cytoplasm through either a glycolate / lactate:H+ symporter or a acetate / glycolate transporter. Once inside, glycolic acid reacts with an oxidized electron-transfer flavoprotein through a glycolate oxidase resulting in a reduced acceptor and glyoxylic acid. Glyoxylic acid can also be obtained from the introduction of glyoxylic acid. It can also be obtained from the metabolism of (S)-allantoin. S-allantoin is introduced into the cytoplasm through a purine and pyrimidine transporter(allantoin specific). Once inside, the compound reacts with water through a allantoinase resulting in hydrogen ion and allantoic acid. Allantoic acid then reacts with water and hydrogen ion through a allantoate amidohydrolase resulting in a carbon dioxide, ammonium and S-ureidoglycine. The latter compound reacts with water through a S-ureidoglycine aminohydrolase resulting in ammonium and S-ureidoglycolic acid which in turn reacts with a Ureidoglycolate lyase resulting in urea and glyoxylic acid. Glyoxylic acid can either be metabolized into L-malic acid by a reaction with acetyl-CoA and Water through a malate synthase G which also releases hydrogen ion and Coenzyme A. L-malic acid is then incorporated into the TCA cycle. Glyoxylic acid can also be metabolized by glyoxylate carboligase, releasing a carbon dioxide and tartronate semialdehyde. The latter compound is then reduced by an NADH driven tartronate semialdehyde reductase 2 resulting in glyceric acid. Glyceric acid is phosphorylated by a glycerate kinase 2 resulting in a 3-phosphoglyceric acid. This compound is then integrated into various other pathways: cysteine biosynthesis, serine biosynthesis and glycolysis and pyruvate dehydrogenase.

## References
PMID 10601204, PMID 9278503, PMID 16738553, PMID 1705543, PMID 7925370, PMID 8606183, PMID 16397293